Pyrimidine metabolism in Homo sapiens
Subsystem of blankName (bsc-life/mteapy), a genome-scale metabolic model of Homo sapiens. It holds 77 reactions and 71 genes.

1. ATP:CDP phosphotransferase (MAR04030), EC 2.7.4.6
   ADP + CTP <-> ATP + CDP  (mitochondria)
   Genes: NME3 or NME4 or NME7 or NME6 or NME1 or NME2
   Evidence: PMID 132087

2. ATP:dCDP phosphotransferase (MAR04670), EC 2.7.4.6
   ADP + dCTP <-> ATP + dCDP  (cytosol)
   Genes: NME3 or NME4 or NME7 or NME6 or NME1 or NME2
   Evidence: PMID 11768308, 2546816, 2832402

3. ATP:dCMP phosphotransferase (MAR04512), EC 2.7.4.14
   ADP + dCDP <-> ATP + dCMP  (cytosol)
   Genes: CMPK1
   Evidence: PMID 10462544, 11912132

4. 2'-deoxycytidine 5'-monophosphate phosphohydrolase (MAR04510), EC 3.1.3.5
   dCMP + H2O -> deoxycytidine + Pi  (cytosol)
   Genes: ACP3 or NT5C2 or NT5C1A or NT5C3A or NT5C or NT5E or NT5C3B or RBAK or NT5C1B or NT5M
   Evidence: PMID 11690631, 17405878, 6284244, 7999131

5. ATP:deoxycitidine 5'-phosphotransferase (MAR04513), EC 2.7.1.74
   ATP + deoxycytidine -> ADP + dCMP + H+  (cytosol)
   Genes: DCK
   Evidence: PMID 12036920, 1657002, 213049, 8399394, 9342341, 9593124

6. deoxycytidine aminohydrolase (MAR04514), EC 3.5.4.14
   deoxycytidine + H2O -> deoxyuridine + NH3  (cytosol)
   Genes: AICDA or CDA

7. MAR06623, EC 2.7.1.21
   deoxyuridine + dGTP -> dGDP + dUMP + H+  (cytosol)
   Genes: TK1
   Evidence: PMID 11812127

8. 2'-deoxyuridine 5'-monophosphate phosphohydrolase (MAR04642), EC 3.1.3.-
   dUMP + H2O -> deoxyuridine + Pi  (cytosol)
   Genes: NT5C or NT5M

9. 5,10-Methylenetetrahydrofolate:dUMP C-methyltransferase (MAR04644), EC 2.1.1.45
   5,10-methylene-THF + dUMP <-> dihydrofolate + dTMP  (cytosol)
   Genes: TYMS
   Evidence: PMID 15375535, 15992031, 34155, 3567221, 8621617

10. thymidylate 5'-phosphohydrolase (MAR04056), EC 3.1.3.5, 3.1.3.35
   dTMP + H2O -> Pi + thymidine  (cytosol)
   Genes: ACP3 or NT5C2 or NT5C1A or NT5C3A or NT5C or NT5E or NT5C3B or RBAK or NT5C1B or NT5M
   Evidence: PMID 14235544, 15262124, 15990964

11. thymidine:phosphate deoxy-alpha-D-ribosyltransferase (MAR04485), EC 2.4.2.1, 2.4.2.4
   2-deoxy-D-ribose-1-phosphate + thymine <-> Pi + thymidine  (cytosol)
   Genes: TYMP
   Evidence: PMID 15262124, 15990964

12. ATP:dTMP phosphotransferase (MAR04637), EC 2.7.4.12, 2.7.4.9
   ADP + dTDP <-> ATP + dTMP  (cytosol)
   Genes: DTYMK
   Evidence: PMID 8845311

13. ATP:dUDP phosphotransferase (MAR04675), EC 2.7.4.6
   ATP + dUDP -> ADP + dUTP  (mitochondria)
   Genes: NME3 or NME4 or NME7 or NME6 or NME1 or NME2
   Evidence: PMID 132087

14. dUTP nucleotidohydrolase (MAR04643), EC 3.6.1.23, 3.6.1.19
   dUTP + H2O -> dUMP + H+ + PPi  (mitochondria)
   Genes: ITPA or DUT
   Evidence: PMID 8631816

15. 2'-deoxyuridine 5'-triphosphate:oxydized-thioredoxin 2'-oxidoreductase (MAR06621), EC 1.17.4.1
   dUTP + H2O + oxidized thioredoxin <-> thioredoxin + UTP  (mitochondria)
   Genes: (RRM2B and TXN2 and RRM1 and RRM2) or (RRM2B and TXN and RRM1 and RRM2)
   Evidence: PMID 6997299, 8483833

16. MAR06615, EC 2.7.4.6
   dADP + dTTP <-> dATP + dTDP  (mitochondria)
   Genes: NME3 or NME4 or NME7 or NME6 or NME1 or NME2
   Evidence: PMID 3026468

17. MAR06612, EC 2.7.4.9
   dADP + dTDP <-> dATP + dTMP  (mitochondria)
   Genes: DTYMK
   Evidence: PMID 8024690

18. thymidylate 5'-phosphohydrolase (MAR04484), EC 3.1.3.5, 3.1.3.35
   dTMP + H2O -> Pi + thymidine  (mitochondria)
   Genes: ACP3 or NT5C2 or NT5C1A or NT5C3A or NT5C or NT5E or NT5C3B or RBAK or NT5C1B or NT5M
   Evidence: PMID 14235544, 15262124, 15990964

19. DTMP Kinase in Mitochondria (MAR08274)
   ATP + dTMP -> ADP + dTDP  (mitochondria)
   Genes: DTYMK
   Evidence: PMID 17403938

20. MAR06616, EC 2.7.4.6
   dADP + dTTP <-> dATP + dTDP  (nucleus)
   Genes: NME3 or NME4 or NME7 or NME6 or NME1 or NME2
   Evidence: PMID 3026468

21. MAR06613, EC 2.7.4.9
   dADP + dTDP <-> dATP + dTMP  (nucleus)
   Genes: DTYMK
   Evidence: PMID 8024690

22. (R)-3-Amino-2-methylpropanoate:pyruvate aminotransferase (MAR03793), EC 2.6.1.40
   2-methyl-3-oxopropanoate + alanine <-> D-3-amino-isobutanoate + pyruvate  (mitochondria)
   Genes: AGXT2
   Evidence: PMID 5773299

23. NADPH:oxidized-thioredoxin oxidoreductase (MAR03931), EC 1.8.1.9
   H+ + NADPH + oxidized thioredoxin -> NADP+ + thioredoxin  (cytosol)
   Genes: TXNRD2 or TXNRD3 or TXNRD1
   Evidence: PMID 10462449, 11060283, 15110392

24. ATP:UMP phosphotransferase (MAR04008), EC 2.7.4.14, 2.7.4.4
   ADP + UDP <-> ATP + UMP  (cytosol)
   Genes: CMPK1
   Evidence: PMID 10462544, 11912132, 132087, 7581800, 8867780

25. uridine 5'-monophosphate phosphohydrolase (MAR03970), EC 3.1.3.5
   H2O + UMP -> Pi + uridine  (cytosol)
   Genes: NT5C2 or NT5C1A or NT5C3A or NT5C or NT5E or NT5C3B or NT5C1B or NT5M

26. MAR03969, EC 2.7.1.48
   ITP + uridine -> H+ + IDP + UMP  (cytosol)
   Genes: UCK1 or UCK2

27. uridine:phosphate alpha-D-ribosyltransferase (MAR04579), EC 2.4.2.3
   Pi + uridine <-> ribose-1-phosphate + uracil  (cytosol)
   Genes: UPP2 or UPP1
   Evidence: PMID 8339277

28. UMP:diphosphate phospho-alpha-D-ribosyltransferase (MAR04343), EC 2.4.2.9
   PRPP + uracil -> PPi + UMP  (cytosol)
   Genes: UPRT

29. 5,6-Dihydrouracil:NADP+ oxidoreductase (MAR04345), EC 1.3.1.2
   5,6-Dihydrouracil + NADP+ <-> H+ + NADPH + uracil  (cytosol)
   Genes: DPYD
   Evidence: PMID 15450176, 8429016

30. uracil hydro-lyase (adding D-ribose 5-phosphate (MAR07744), EC 4.2.1.70
   H2O + pseudouridine-5-phosphate <-> ribose-5-phosphate + uracil  (cytosol)
   Genes: RPUSD4

31. ATP:uridine 5'-phosphotransferase (MAR05299), EC 2.7.1.48
   ATP + uridine -> ADP + H+ + UMP  (cytosol)
   Genes: UCK1 or UCK2 or UCKL1
   Evidence: PMID 11306702, 9923963

32. MAR05352, EC 2.7.1.48
   dUTP + uridine -> dUDP + H+ + UMP  (cytosol)
   Genes: UCK1 or UCK2 or UCKL1
   Evidence: PMID 11306702, 11494055, 64250, 9923963

33. ATP:dUDP phosphotransferase (MAR04673), EC 2.7.4.6
   ADP + dUTP <-> ATP + dUDP  (cytosol)
   Genes: NME3 or NME4 or NME7 or NME6 or NME1 or NME2
   Evidence: PMID 132087

34. HCO3-:L-glutamine amido-ligase (ADP-forming, carbamate-phosphorylating) (MAR04034), EC 6.3.5.5
   2 ATP + glutamine + H2O + HCO3- -> 2 ADP + carbamoyl-phosphate + glutamate + 2 H+ + Pi  (cytosol)
   Genes: CAD
   Evidence: PMID 2472341, 29209, 8089153

35. carbamoyl-phosphate:L-aspartate carbamoyltransferase (MAR04050), EC 2.1.3.2
   H+ + N-carbamoyl-L-aspartate + Pi <-> aspartate + carbamoyl-phosphate  (cytosol)
   Genes: CAD
   Evidence: PMID 13319326, 29209

36. UDP phosphohydrolase (MAR04059), EC 3.6.1.5, 3.6.1.6
   H2O + UDP -> H+ + Pi + UMP  (endoplasmic reticulum)
   Genes: ENTPD2 or ENTPD1 or ENTPD3 or CANT1 or ENTPD5 or ENTPD8 or ENTPD4 or ENTPD6
   Evidence: PMID 10858452

37. UDP phosphohydrolase (MAR04060), EC 3.6.1.5, 3.6.1.6
   H2O + UDP -> H+ + Pi + UMP  (extracellular)
   Genes: ENTPD2 or ENTPD1 or ENTPD3 or CANT1 or ENTPD5 or ENTPD8 or ENTPD4 or ENTPD6
   Evidence: PMID 10858452

38. UDP-glucose glucophosphohydrolase (MAR04127), EC 3.6.1.8, 3.6.1.9, 3.6.1.45
   H2O + UDP-glucose -> glucose-1-phosphate + 2 H+ + UMP  (cytosol)
   Genes: ENPP3 or NUDT14 or ENPP1
   Evidence: PMID 11579996, 11946484, 12429023, 12846830, 1315502, 2822037, 2848456, 3001038, 4403504, 7532398, 7860751, 8001561

39. cytidine-5'-monophosphate phosphohydrolase (MAR04177), EC 3.1.3.5
   CMP + H2O -> cytidine + Pi  (cytosol)
   Genes: ACP3 or NT5C2 or NT5C1A or NT5C3A or NT5C or NT5E or NT5C3B or RBAK or NT5C1B or NT5M
   Evidence: PMID 7479738

40. GTP:cytidine 5'-phosphotransferase (MAR04182), EC 2.7.1.-
   cytidine + GTP -> CMP + GDP + H+  (cytosol)
   Genes: FAM20B or FN3KRP or NOL9 or FN3K or FGGY

41. Cytidine aminohydrolase (MAR04580), EC 3.5.4.5
   cytidine + H2O -> NH3 + uridine  (cytosol)
   Genes: AICDA or CDA or APOBEC4
   Evidence: PMID 17066440, 17560270, 17640070, 17672864, 18306229

42. MAR04676, EC 2.7.1.48
   cytidine + dUTP -> CMP + dUDP + H+  (cytosol)
   Genes: UCK1 or UCK2 or UCKL1
   Evidence: PMID 11306702, 9923963

43. cytidine-5'-monophosphate phosphohydrolase (MAR04179), EC 3.1.3.5
   CMP + H2O -> cytidine + Pi  (extracellular)
   Genes: ACP3 or NT5C2 or NT5C1A or NT5C3A or NT5C or NT5E or NT5C3B or RBAK or NT5C1B or NT5M
   Evidence: PMID 7479738

44. CTP phosphohydrolase (MAR04192), EC 3.6.1.5
   CTP + H2O -> CDP + H+ + Pi  (extracellular)
   Genes: ENTPD1 or ENTPD3 or ENTPD8
   Evidence: PMID 15652174, 16752921, 17095758

45. CDP phosphohydrolase (MAR04183), EC 3.6.1.5
   CDP + H2O -> CMP + H+ + Pi  (extracellular)
   Genes: ENTPD1 or ENTPD3 or ENTPD8
   Evidence: PMID 15652174, 16752921, 17095758

46. UTP:pyruvate 2-O-phosphotransferase (MAR04210), EC 2.7.1.40
   H+ + PEP + UDP -> pyruvate + UTP  (cytosol)
   Genes: PKM or PKLR
   Evidence: PMID 1009117, 7154942

47. MAR06627, EC 2.7.1.40
   dTDP + H+ + PEP <-> dTTP + pyruvate  (cytosol)
   Genes: PKM or PKLR
   Evidence: PMID 8967971, 10585400

48. MAR06614, EC 2.7.4.6
   dADP + dTTP <-> dATP + dTDP  (cytosol)
   Genes: NME3 or NME4 or NME7 or NME6 or NME1 or NME2
   Evidence: PMID 3026468

49. ATP:dTDP phosphotransferase (MAR04635), EC 2.7.4.6
   ADP + dTTP <-> ATP + dTDP  (cytosol)
   Genes: NME3 or NME4 or NME7 or NME6 or NME1 or NME2
   Evidence: PMID 132087

50. ATP:UDP phosphotransferase (MAR04006), EC 2.7.4.6
   ADP + UTP <-> ATP + UDP  (cytosol)
   Genes: NME3 or NME4 or NME7 or NME6 or NME1 or NME2
   Evidence: PMID 132087

51. UTP:ammonia ligase (ADP-forming) (MAR04032), EC 6.3.4.2
   ATP + NH3 + UTP -> ADP + CTP + H+ + Pi  (cytosol)
   Genes: CTPS2 or CTPS1
   Evidence: PMID 10064135, 7695960, 8365402, 932036

52. ATP:CDP phosphotransferase (MAR04028), EC 2.7.4.6
   ADP + CTP <-> ATP + CDP  (cytosol)
   Genes: NME3 or NME4 or NME7 or NME6 or NME1 or NME2
   Evidence: PMID 132087

53. UTP:L-glutamine amido-ligase (ADP-forming) (MAR04194), EC 6.3.4.2
   ATP + glutamine + H2O + UTP -> ADP + CTP + glutamate + 2 H+ + Pi  (cytosol)
   Genes: CTPS2 or CTPS1
   Evidence: PMID 16820675, 932036

54. uridine triphosphate pyrophosphohydrolase (MAR04211), EC 3.6.1.19
   H2O + UTP -> H+ + PPi + UMP  (extracellular)
   Genes: ITPA
   Evidence: PMID 15652174, 16752921, 17095758

55. 5,6-Dihydrouracil amidohydrolase (MAR04346), EC 3.5.2.2
   5,6-Dihydrouracil + H2O -> 3-ureidopropionate + H+  (cytosol)
   Genes: DPYSL2 or DPYS
   Evidence: PMID 2827580

56. 5,6-dihydrothymine:NAD+ oxidoreductase (MAR04470), EC 1.3.1.2
   H+ + NADH + thymine -> dihydrothymine + NAD+  (cytosol)
   Genes: DPYD
   Evidence: PMID 1260500, 8615641

57. (R)-5,6-dihydrothymine amidohydrolase (MAR04736), EC 3.5.2.2
   dihydrothymine + H2O -> 3-ureidoisobutyrate + H+  (cytosol)
   Genes: DPYS
   Evidence: PMID 17065093

58. (R)-3-ureidoisobutyrate amidohydrolase (MAR04819), EC 3.5.1.6
   3-ureidoisobutyrate + H+ + H2O -> CO2 + D-3-amino-isobutanoate + NH3  (cytosol)
   Genes: UPB1
   Evidence: PMID 10542323, 3678231

59. Beta-Ureidopropionase (D-3-Amino-Isobutanoate Forming) (MAR00096), EC 3.5.1.6
   3-ureidoisobutyrate + 2 H+ + H2O -> CO2 + D-3-amino-isobutanoate + NH4+  (cytosol)
   Genes: UPB1
   Evidence: PMID 11508704, 5773299

60. 5,6-dihydrothymine:NAD+ oxidoreductase (MAR04471), EC 1.3.1.2
   H+ + NADH + thymine -> dihydrothymine + NAD+  (mitochondria)
   Genes: DPYD
   Evidence: PMID 1260500, 8615641

61. 5,6-Dihydrothymine:NADP+ oxidoreductase (MAR04472), EC 1.3.1.2
   H+ + NADPH + thymine -> dihydrothymine + NADP+  (cytosol)
   Genes: DPYD
   Evidence: PMID 15450176

62. (S)-dihydroorotate amidohydrolase (MAR04608), EC 3.5.2.3
   (S)-dihydroorotate + H2O <-> H+ + N-carbamoyl-L-aspartate  (cytosol)
   Genes: CAD
   Evidence: PMID 2903106, 4831620

63. (S)-dihydroorotate:NAD+ oxidoreductase (MAR04575), EC 1.3.5.2, 1.3.1.14
   (S)-dihydroorotate [cytosol] + ubiquinone [mitochondria] <-> orotate [cytosol] + ubiquinol [mitochondria]
   Genes: DHODH
   Evidence: PMID 184741, 199900, 216313, 2540819, 3733756, 6186531, 7196415, 8925840, 9179295

64. Orotidine-5'-phosphate:diphosphate phospho-alpha-D-ribosyl-transferase (MAR04577), EC 2.4.2.10
   orotate + PRPP -> orotidine-5-phosphate + PPi  (cytosol)
   Genes: UMPS
   Evidence: PMID 6338005

65. orotidine-5'-phosphate carboxy-lyase (UMP-forming) (MAR04036), EC 4.1.1.23
   H+ + orotidine-5-phosphate -> CO2 + UMP  (cytosol)
   Genes: UMPS
   Evidence: PMID 856170, 8631878, 9042911

66. dCTP aminohydrolase (MAR04672), EC 3.5.4.13
   dCTP + H2O -> dUTP + NH3  (cytosol)

67. DUTP Diphosphatase (MAR11398)
   dUTP + H2O -> dUMP + H+ + PPi  (cytosol)

68. 2'-deoxyadenosine 5'-diphosphate:oxidized-thioredoxin 2'-oxidoreductase (MAR05415), EC 1.17.4.1
   dADP + H2O + mitooxidized thioredoxin -> ADP + mitothioredoxin  (mitochondria)
   Genes: (RRM2B and TXN2 and RRM1 and RRM2) or (RRM2B and TXN and RRM1 and RRM2)
   Evidence: PMID 5553404, 5671058

69. NADPH:oxidized-thioredoxin oxidoreductase (MAR05417), EC 1.8.1.9
   H+ + mitooxidized thioredoxin + NADPH -> mitothioredoxin + NADP+  (mitochondria)
   Genes: TXNRD2 or TXNRD3 or TXNRD1
   Evidence: PMID 5553404, 5671058

70. 2'-deoxyuridine 5'-triphosphate:oxydized-thioredoxin 2'-oxidoreductase (MAR06622), EC 1.17.4.1
   thioredoxin + UTP -> dUTP + H2O + oxidized thioredoxin  (nucleus)
   Genes: (RRM2B and TXN2 and RRM1 and RRM2) or (RRM2B and TXN and RRM1 and RRM2)
   Evidence: PMID 6997299, 8483833

71. MAR06624, EC 2.7.1.21
   deoxyuridine + dGTP -> dGDP + dUMP + H+  (mitochondria)
   Genes: TK2
   Evidence: PMID 11812127

72. 2'-deoxyguanosine 5'-diphosphate:oxidized-thioredoxin 2'-oxidoreductase (MAR05416), EC 1.17.4.1
   dGDP + H2O + mitooxidized thioredoxin -> GDP + mitothioredoxin  (mitochondria)
   Genes: (RRM2B and TXN2 and RRM1 and RRM2) or (RRM2B and TXN and RRM1 and RRM2)
   Evidence: PMID 5553404, 5671058

73. MAR08072
   2-deoxy-D-ribose-1-phosphate + H2O -> deoxyribose + Pi  (cytosol)

74. Cytosine aminohydrolase (MAR08637)
   cytosine + H2O -> NH3 + uracil  (cytosol)

75. 2-Deoxyguanosine 5-Triphosphate Pyrophosphohydrolase (MAR02120), EC 3.6.1.19
   H2O + dGTP -> H+ + PPi + dGMP  (extracellular)
   Genes: ITPA
   Evidence: PMID 15652174, 16752921, 17095758

76. DTTP Nucleotidohydrolase (MAR02125), EC 3.6.1.39
   H2O + dTTP <-> H+ + Pi + dTDP  (extracellular)
   Genes: ENTPD1 or ENTPD3 or ENTPD8
   Evidence: PMID 1320895, 6097526, 6297538

77. DTDP Diphosphohydrolase (MAR02124), EC 3.6.1.5
   H2O + dTDP <-> H+ + Pi + dTMP  (extracellular)
   Genes: ENTPD1 or ENTPD3 or ENTPD8
   Evidence: PMID 15652174, 16752921, 17095758